KBase model GCF_001007935.1: Histidine metabolism
Organism: Nitrosomonas communis
11 reactions and 14 genes.
The model file names no subsystems; reactions are grouped by the subsystem or pathway that their identifiers have in BiGG, VMH, KEGG or MetaCyc, so a group may be only a fragment of its pathway.

1. 5-Amino-2-oxopentanoate:2-oxoglutarate aminotransferase, EC 2.6.1.9
   2-Oxoglutarate + L-histidinol-phosphate <=> L-Glutamate + imidazole acetol-phosphate  (cytosol)
   Genes: AAW31_RS17430 and AAW31_RS16765

2. 1-(5-phospho-D-ribosyl)-ATP:diphosphate phospho-alpha-D-ribosyl-transferase, EC 2.4.2.17
   ATP + PRPP => PPi + H+ + Phosphoribosyl-ATP  (cytosol)
   Genes: AAW31_RS14365 or AAW31_RS05490

3. Phosphoribosyl-ATP pyrophosphohydrolase, EC 3.6.1.31
   H2O + Phosphoribosyl-ATP => PPi + 2 H+ + Phosphoribosyl-AMP  (cytosol)
   Genes: AAW31_RS17400 and AAW31_RS17405

4. 1-(5-phospho-D-ribosyl)-AMP 1,6-hydrolase, EC 3.5.4.19
   H2O + Phosphoribosyl-AMP <=> phosphoribosylformiminoaicar-phosphate  (cytosol)
   Genes: AAW31_RS17400 and AAW31_RS17405

5. N-(5'-Phospho-D-ribosylformimino)-5-amino-1- (5''-phospho-D-ribosyl)-4-imidazolecarboxamide ketol-isomerase, EC 5.3.1.16
   H+ + phosphoribosylformiminoaicar-phosphate <=> phosphoribulosylformimino-AICAR-phosphate  (cytosol)
   Genes: AAW31_RS17415

6. Imidazole-glycerol-3-phosphate synthase, EC 2.4.2.-, 4.1.3.-, 4.3.2.10
   L-Glutamine + phosphoribulosylformimino-AICAR-phosphate => L-Glutamate + 2 H+ + D-erythro-imidazol-glycerol-phosphate + AICAR  (cytosol)
   Genes: AAW31_RS17410 and AAW31_RS17420

7. D-erythro-1-(Imidazol-4-yl)glycerol 3-phosphate hydro-lyase, EC 4.2.1.19
   D-erythro-imidazol-glycerol-phosphate => H2O + imidazole acetol-phosphate  (cytosol)
   Genes: AAW31_RS17425

8. L-Histidinol-phosphate phosphohydrolase, EC 3.1.3.15
   H2O + L-histidinol-phosphate => Phosphate + L-Histidinol  (cytosol)
   Genes: AAW31_RS17890 or AAW31_RS17545

9. L-Histidinol:NAD+ oxidoreductase, EC 1.1.1.23
   NAD + L-Histidinol <=> NADH + H+ + L-Histidinal  (cytosol)
   Genes: AAW31_RS14370

10. L-Histidinal:NAD+ oxidoreductase, EC 1.1.1.23
   H2O + NAD + L-Histidinal => NADH + 2 H+ + L-Histidine  (cytosol)
   Genes: AAW31_RS14370

11. L-histidine ammonia-lyase (urocanate-forming), EC 4.3.1.3
   L-Histidine => NH3 + Urocanate  (cytosol)
   Genes: AAW31_RS07190

Genes: AAW31_RS17430, AAW31_RS16765, AAW31_RS07190, AAW31_RS14365, AAW31_RS05490, AAW31_RS17890, AAW31_RS17545, AAW31_RS14370, AAW31_RS17400, AAW31_RS17405, AAW31_RS17415, AAW31_RS17410, AAW31_RS17420, AAW31_RS17425